I48 (AGStecher/OMM12-Resource): pyruvate fermentation to propanoate I
Organism: Bacteroides caecimuris
12 reactions and 10 genes.

1. (S)-malate:NAD+ oxidoreductase, EC 1.1.1.37
   NAD + L-Malate ⇌ H+ + NADH + Oxaloacetate  (cytosol)
   Genes: QQR18747_1

2. (S)-2-Methyl-3-oxopropanoyl-CoA:pyruvate carboxyltransferase, EC 2.1.3.1
   Pyruvate + D-methylmalonyl-CoA ⇌ Oxaloacetate + Propionyl-CoA  (cytosol)
   Genes: QQR16733_1 or QQR16832_1

3. Propanoyl-CoA: succinate CoA-transferase, EC 2.8.3.27
   Succinate + Propionyl-CoA ⇌ Succinyl-CoA + Propionate  (cytosol)
   Genes: QQR15810_1

4. (R)-Methylmalonyl-CoA CoA-carbonylmutase, EC 5.4.99.2
   L-methylmalonyl-CoA ⇌ Succinyl-CoA  (cytosol)
   Genes: QQR16610_1 and QQR16611_1

5. (S)-malate hydro-lyase (fumarate-forming), EC 4.2.1.2
   L-Malate ⇌ H2O + Fumarate  (cytosol)
   Genes: QQR16498_1

6. fumarate reductase, EC 1.3.5.1
   Fumarate + Menaquinol 8 → Succinate + Menaquinone 8  (cytosol)
   Genes: (QQR15814_1 or QQR15897_1) and QQR15896_1

7. fumarate reductase complex (i.e. FRD, involved in anaerobic respiration, repressed in aerobic respiration), EC 1.3.5.1
   Succinate + Ubiquinone-8 → Fumarate + Ubiquinol-8  (cytosol)
   Genes: QQR15814_1 or QQR15897_1

8. fumarate reductase, EC 1.3.5.1
   Fumarate + 2-Demethylmenaquinol 8 → Succinate + 2-Demethylmenaquinone 8  (cytosol)
   Genes: (QQR15814_1 or QQR15897_1) and QQR15896_1

9. Succinic dehydrogenase, EC 1.3.5.1
   Succinate + Ubiquinone-6 → Fumarate + Ubiquinol-6  (cytosol)
   Genes: QQR15814_1 or QQR15897_1

10. succinate dehydrogenase (menaquinol 7:0 proton), EC 1.3.5.1
   Fumarate [cytosol] + mql7 [extracellular space] ⇌ Succinate [cytosol] + Menaquinone 7 [extracellular space]
   Genes: (QQR15814_1 or QQR15897_1) and QQR15896_1

11. succinate dehydrogenase (methylmenaquinol 7: 0proton), EC 1.3.5.1
   Fumarate [cytosol] + methymenaquinol 7 [extracellular space] → Succinate [cytosol] + methylmenaquinone 7 [extracellular space]
   Genes: (QQR15814_1 or QQR15897_1) and QQR15896_1

12. Methylmalonyl-CoA epimerase, EC 5.1.99.1
   L-methylmalonyl-CoA ⇌ D-methylmalonyl-CoA  (cytosol)

Genes: QQR18747_1, QQR16610_1, QQR16611_1, QQR16733_1, QQR16832_1, QQR16498_1, QQR15814_1, QQR15897_1, QQR15896_1, QQR15810_1